Purine metabolism in an organism or community that the file does not name
Subsystem of lane121s003954_shovill (franciscozorrilla/soil_auxo), a genome-scale metabolic model of an organism or community that the file does not name. It holds 3 reactions and 3 genes.
The model file names no subsystems; reactions are grouped by the subsystem or pathway that their identifiers have in BiGG, VMH, KEGG or MetaCyc, so a group may be only a fragment of its pathway.

1. Deoxyadenosine kinase (DADNK), EC 2.7.1.145, 2.7.1.74, 2.7.1.76
   ATP + Deoxyadenosine -> ADP + DAMP + H+  (cytosol)
   Genes: contig00032_9

2. Deoxyguanosine kinase (DGNSK), EC 2.7.1.113, 2.7.1.145, 2.7.1.74
   ATP + Deoxyguanosine -> ADP + DGMP + H+  (cytosol)
   Genes: contig00032_10

3. Nucleoside diphosphate kinase  ATPIDP (NDPK9), EC 2.7.4.6
   ATP + IDP <-> ADP + ITP  (cytosol)
   Genes: contig00010_40